merged_model_2293 (alyamahmoud/coinfection_modeling): Raffinose/Stachyose
Organism: an organism or community that the file does not name
3 reactions and 1 gene.

1. Raffinose Abc Transporter
   Raffinose [p vch] + ATP [c vch] + H2O [c vch] → Raffinose [c vch] + ADP [c vch] + H+ [c vch] + Phosphate [c vch]
   Genes: VCA0946

2. stachyose transport via diffusion (extracellular to periplasm)
   Stachyose [extracellular space] ⇌ Stachyose [p vch]
   Genes: VCA0946

3. stachyose  Abc Transporter
   Stachyose [p vch] + ATP [c vch] + H2O [c vch] → Stachyose [c vch] + ADP [c vch] + H+ [c vch] + Phosphate [c vch]
   Genes: VCA0946